One subsystem of reduced_model_S26 (LewisLabUCSD/iCHO3K), a genome-scale metabolic model of an organism or community that the file does not name: 3 reactions and 2 genes.

1. non-enzymatic
   3 h2o + 4-imidazolone-5-propanoate ⇌ H+ + ammonium + 4-oxoglutaramate + formate  (cytosol)

2. imidazolonepropionase, EC 3.5.2, 3.5.2.7
   h2o + 4-imidazolone-5-propanoate → H+ + n-formimidoyl-l-glutamate  (cytosol)
   Genes: Amdhd1

3. Glutamate formimidoyltransferase, EC 2.1.2.5, 4.3.1.4
   H+ + 5,6,7,8-tetrahydrofolate + n-formimidoyl-l-glutamate → l-glutamate(1-) + 5-formiminotetrahydrofolate  (cytosol)
   Genes: Ftcd

Subsystem: HISTIDINE METABOLISM